One subsystem of AGORA2 Escherichia coli B185, a genome-scale metabolic model of Escherichia coli B185, version 2.01: 13 reactions and 8 genes.

reaction | equation | compartment | EC | gene rule | PMID
N-Acetyl-D-galactosaminyl-(N-acetylneuraminyl)-D-galactosyl-D-glucosylceramide Hydrolase | N-Acetyl-D-galactosaminyl-1,4-beta-N-acetylneuraminyl-2,3-alpha-D- galactosyl-1,4-beta-D-glucosylceramide + H2O <-> N-acetylneuraminate + GA2 | cytosol | - | WP_000871480.1 or ECDG_RS04790 | -
(N-Acetylneuraminyl)-D-galactosyl-D-glucosylceramide hydrolase | beta-D-Galactosyl-1,4-beta-D-glucosylceramide + N-acetylneuraminate <-> alpha-N-acetylneuraminosyl-(2->3)-beta-D-galactosyl-(1->4)-beta-D-glucosylceramide(1-) + H2O | cytosol | - | ECDG_RS04790 or WP_000871480.1 | -
beta-D-Galactosyl-1,4-beta-D-glucosylceramide galactohydrolase | beta-D-Galactosyl-1,4-beta-D-glucosylceramide + H2O <-> D-Galactose + D-glucosyl-N-acylsphingosine | cytosol | - | ECDG_RS22070 | -
beta-D-Galactosyl-1,4-beta-D-glucosylceramide galactohydrolase | beta-D-Galactosyl-1,4-beta-D-glucosylceramide + H2O <-> beta D-Galactose + D-glucosyl-N-acylsphingosine | cytosol | - | ECDG_RS22070 | -
Phosphatidate Phosphatase | ceramide 1-phosphate(2-) + H2O -> N-acylsphingosine + phosphate | cytosol | 3.1.3.4 | WP_001307855.1 | -
Sphingomyelin Synthase (Homo Sapiens) | N-acylsphingosine + Phosphatidylcholine -> diglyceride + sphingomyelin betaine | cytosol | - | WP_000461646.1 | -
Sphingomyelin Phosphodiesterase | H2O + sphingomyelin betaine -> choline phosphate(1-) + N-acylsphingosine + H+ | cytosol | 3.1.4.12 | ECDG_RS01935 | -
S-Adenosyl-L-Methionine:Phosphodimethylethanolamine N-Methyltransferase | Phosphodimethylethanolamine + S-Adenosyl-L-methionine <-> S-Adenosyl-L-homocysteine + choline phosphate(1-) | cytosol | 2.1.1.103 | WP_000139064.1 | -
S-Adenosyl-L-Methionine:Methylethanolamine Phosphate N-Methyltransferase | N-methylethanolaminium phosphate(1-) + S-Adenosyl-L-methionine <-> Phosphodimethylethanolamine + S-Adenosyl-L-homocysteine + 2 H+ | cytosol | 2.1.1.103 | WP_000139064.1 | -
Phosphatidate Phosphatase | H2O + sphingosine 1-phosphate(1-) -> phosphate + sphingosine(1+) | cytosol | 3.1.3.4 | WP_001307855.1 | -
Sialidase, Cytosol (Neu2) | N-acetylneuraminosyl-D-galactosyl-N-acetyl-D-galactosaminyl-(N-acetylneuraminosyl)-D-galactosyl-D-glucosylceramide dianion + H2O -> N-acetylneuraminate + ganglioside GM1 | cytosol | - | ECDG_RS04790 or WP_000871480.1 | -
Serine C-Palmitoyltransferase | H+ + Palmitoyl-CoA (n-C16:0CoA) + L-serine -> (2S)-1-hydroxy-3-oxooctadecan-2-aminium + CO2 + CoA | cytosol | 2.3.1.50 | WP_000184873.1 | -
3-Sn-Phosphatidate Phosphohydrolase Sphingolipid Metabolism | H2O + (2S,3R)-2-azaniumyl-3-hydroxyoctadecyl phosphate -> phosphate + sphinganine(1+) | cytosol | 3.1.3.4 | WP_001307855.1 | -

Genes: WP_000871480.1, ECDG_RS04790, ECDG_RS22070, WP_001307855.1, ECDG_RS01935, WP_000184873.1, WP_000461646.1, WP_000139064.1

Subsystem: Sphingolipid metabolism